Nucleotide Metabolism in Escherichia coli O104:H4 str. 2009EL-2050 (genome 1134782.3)
Subsystem of BiGGr 1134782_3, a genome-scale metabolic model of Escherichia coli O104:H4 str. 2009EL-2050 (genome 1134782.3). It holds 9 reactions and 9 genes.
The model file names no subsystems; reactions are grouped by the subsystem or pathway that their identifiers have in BiGG, VMH, KEGG or MetaCyc, so a group may be only a fragment of its pathway.

1. cytidine kinase (GTP)
   cytidine + GTP(4-) → cytidine 5'-monophosphate(2-) + GDP(3-) + hydron  (cytosol)
   Genes: DHOJBIPI_01815

2. deoxyuridine phosphorylase
   2'-deoxyuridine + phosphate ⇌ 2-deoxy-alpha-D-ribose 1-phosphate(2-) + uracil  (cytosol)
   Genes: DHOJBIPI_04312 or DHOJBIPI_04310

3. purine-nucleoside phosphorylase (Deoxyadenosine)
   2'-deoxyadenosine + phosphate ⇌ 2-deoxy-alpha-D-ribose 1-phosphate(2-) + adenine  (cytosol)
   Genes: DHOJBIPI_04310

4. uridine kinase (ATP:Uridine)
   ATP(4-) + uridine → ADP(3-) + hydron + uridine 5'-monophosphate(2-)  (cytosol)
   Genes: DHOJBIPI_01815

5. Nucleoside triphosphate pyrophosphorylase (gtp)
   GTP(4-) + H2O → guanosine 5'-monophosphate(2-) + hydron + diphosphate(3-)  (cytosol)
   Genes: DHOJBIPI_04198 or DHOJBIPI_01123

6. ADPribose diphosphatase
   ADP-D-ribose(2-) + H2O → adenosine 5'-monophosphate(2-) + 2 hydron + D-ribofuranose 5-phosphate(2-)  (cytosol)
   Genes: DHOJBIPI_00416 or DHOJBIPI_00760

7. Nucleoside triphosphate pyrophosphorylase (itp)
   H2O + ITP(4-) → hydron + IMP(2-) + diphosphate(3-)  (cytosol)
   Genes: DHOJBIPI_00935

8. Nucleoside triphosphate pyrophosphorylase (xtp)
   H2O + XTP(4-) → hydron + diphosphate(3-) + 5'-xanthylate(2-)  (cytosol)
   Genes: DHOJBIPI_00935

9. pyridoxamine kinase
   ATP(4-) + pyridoxaminium(1+) → ADP(3-) + hydron + pyridoxamine 5'-phosphate(1-)  (cytosol)
   Genes: DHOJBIPI_01470